Cardiolipin Biosynthesis CL(10:0/a-13:0/22:0/23:0) (SMP0179322, PW181014)

Organism: Homo sapiens
Category: Metabolite Pathway / Metabolic

Summary:
Cardiolipin (CL) is an important component of the inner mitochondrial membrane where it constitutes about 20% of the total lipid composition. It is essential for the optimal function of numerous enzymes that are involved in mitochondrial energy metabolism (Wikipedia). Cardiolipin biosynthesis occurs mainly in the mitochondria, but there also exists an alternative synthesis route for CDP-diacylglycerol that takes place in the endoplasmic reticulum. This second route may supplement this pathway. All membrane-localized enzymes are coloured dark green in the image. First, dihydroxyacetone phosphate (or glycerone phosphate) from glycolysis is used by the cytosolic enzyme glycerol-3-phosphate dehydrogenase [NAD(+)] to synthesize sn-glycerol 3-phosphate. Second, the mitochondrial outer membrane enzyme glycerol-3-phosphate acyltransferase esterifies an acyl-group to the sn-1 position of sn-glycerol 3-phosphate to form 1-acyl-sn-glycerol 3-phosphate (lysophosphatidic acid or LPA). Third, the enzyme 1-acyl-sn-glycerol-3-phosphate acyltransferase converts LPA into phosphatidic acid (PA or 1,2-diacyl-sn-glycerol 3-phosphate) by esterifying an acyl-group to the sn-2 position of the glycerol backbone. PA is then transferred to the inner mitochondrial membrane to continue cardiolipin synthesis. Fourth, magnesium-dependent phosphatidate cytidylyltransferase catalyzes the conversion of PA into CDP-diacylglycerol. Fifth, CDP-diacylglycerol--glycerol-3-phosphate 3-phosphatidyltransferase synthesizes phosphatidylglycerophosphate (PGP). Sixth, phosphatidylglycerophosphatase and protein-tyrosine phosphatase dephosphorylates PGP to form phosphatidylglycerol (PG). Last, cardiolipin synthase catalyzes the synthesis of cardiolipin by transferring a phosphatidyl group from a second CDP-diacylglycerol to PG. It requires a divalent metal cation cofactor.

References:
PMID 16678169, PMID 21173190, PMID 22409430, PMID 18238778, PMID 16460752, PMID 24549054, PMID 7772607, PMID 14702039, PMID 17974005